model_Cauris2020 (icakin/Candidas): Tropane, piperidine and pyridine alkaloid biosynthesis
Organism: an organism or community that the file does not name
4 reactions and 5 genes.

1. L-2-Aminoadipate 6-semialdehyde => (S)-2,3,4,5-Tetrahydropyridine-2-carboxylate + H2O, EC 1.2.1.31, 1.4.1.18
   C04076_L-2-Aminoadipate 6-semialdehyde => C00450_(S)-2,3,4,5-Tetrahydropyridine-2-carboxylate + C00001  (cytoplasmic)
   KEGG R02317

2. Cadaverine + H2O + Oxygen <=> 5-Aminopentanal + Ammonia + Hydrogen peroxide, EC 1.4.3.21
   C01672_Cadaverine + C00007_Oxygen + C00001 <=> C00014_Ammonia + C00027_Hydrogen peroxide + C12455_5-Aminopentanal  (cytoplasmic)
   Genes: XP_025340831.1 or XP_025341286.1
   KEGG R06740

3. N-Methylputrescine + Oxygen + H+ <=> 1-Methylpyrrolinium + Hydrogen peroxide + Ammonia, EC 1.4.3.21
   C00007_Oxygen + C02723_N-Methylputrescine + C00080_H+ <=> C00014_Ammonia + C06178_1-Methylpyrrolinium + C00027_Hydrogen peroxide  (cytoplasmic)
   Genes: XP_025340831.1 or XP_025341286.1
   KEGG R04027

4. L-Phenylalanine + 2-Oxoglutarate <=> Phenylpyruvate + L-Glutamate, EC 2.6.1.57, 2.6.1.5, 2.6.1.1, 2.6.1.9
   C00026_2-Oxoglutarate + C00079_L-Phenylalanine <=> C00166_Phenylpyruvate + C00025_L-Glutamate  (cytoplasmic)
   Genes: XP_025340372.1 or XP_025340654.1 or XP_025340820.1
   KEGG R00694